# Cardiolipin Biosynthesis CL(14:1(11Z)/16:1(9Z)/20:1(11Z)/22:1(11Z)) (PW010228)

Organism: Saccharomyces cerevisiae S288C
Source: YMDB

## Reactions of these enzymes among the pathway's metabolites
1. PA(14:1(11Z)/16:1(9Z)) + Hydrogen Ion + Cytidine triphosphate => Pyrophosphate + CDP-DG(14:1(11Z)/16:1(9Z)); enzyme: Phosphatidate cytidylyltransferase (CDS1), Phosphatidate cytidylyltransferase, mitochondrial (TAM41)
2. CDP-DG(14:1(11Z)/16:1(9Z)) + Glycerol 3-phosphate => PGP(14:1(11Z)/16:1(9Z)) + Hydrogen Ion + Cytidine monophosphate; enzyme: CDP-diacylglycerol--glycerol-3-phosphate 3-phosphatidyltransferase (PGS1)
3. PGP(14:1(11Z)/16:1(9Z)) + Water => Phosphate + PG(14:1(11Z)/16:1(9Z)); enzyme: Phosphatidylglycerophosphatase GEP4, mitochondrial (GEP4)
4. PG(14:1(11Z)/16:1(9Z)) + CDP-DG(16:0/16:0) => Cytidine monophosphate + Hydrogen Ion + CL(14:1(11Z)/16:1(9Z)/20:1(11Z)/22:1(11Z)); enzyme: Cardiolipin synthase (CRD1)
5. CL(14:1(11Z)/16:1(9Z)/20:1(11Z)/22:1(11Z)) => 1-MLCL(0:0/16:0/16:0/16:0); enzyme: Cld1p (N1P9W4)
6. 2-MLCL(16:0/16:0/16:0/0:0) => CL(14:1(11Z)/16:1(9Z)/20:1(11Z)/22:1(11Z)); enzyme: Taz1p (N1NWI7)

## Proteins
Probable 1-acyl-sn-glycerol-3-phosphate acyltransferase (SLC1, YDL052C, P33333); Glycerol-3-phosphate O-acyltransferase 1 (GPT1, YBL011W, P32784); Glycerol-3-phosphate O-acyltransferase 2 (GPT2, YKR067W, P36148); Lysophospholipid acyltransferase (ALE1, YOR175C, Q08548); CDP-diacylglycerol--glycerol-3-phosphate 3-phosphatidyltransferase (PGS1, YCL004W, P25578); Phosphatidate cytidylyltransferase (CDS1, YBR029C, P38221); Cardiolipin synthase (CRD1, YDL142C, Q07560); Lipase 5 (TGL5, YOR081C, Q12043); Lipase 4 (TGL4, YKR089C, P36165); Phosphatidylglycerophosphatase GEP4, mitochondrial (GEP4, YHR100C, P38812); Taz1p (N1NWI7); Cld1p (N1P9W4); Mitochondrial distribution and morphology protein 35 (MDM35, YKL053C-A, O60200); Mitochondrial distribution and morphology protein 10 (MDM10, YAL010C, P18409); Maintenance of mitochondrial morphology protein 1 (MMM1, YLL006W, P41800); Mitochondrial distribution and morphology protein 34 (MDM34, YGL219C, P53083); Phosphatidate cytidylyltransferase, mitochondrial (TAM41, YGR046W, P53230); Protein UPS1, mitochondrial (UPS1, YLR193C, Q05776); Lysophosphatidic acid:oleoyl-CoA acyltransferase 1 (LOA1, YPR139C, Q06508); Mitochondrial distribution and morphology protein 12 (MDM12, YOL009C, Q92328)

## Metabolites
Coenzyme A; Glycerol 3-phosphate; Pyrophosphate; LPA(16:0/0:0); Cytidine triphosphate; Palmityl-CoA; Dihydroxyacetone phosphate; Cytidine monophosphate; NADPH; NADP; hexadec-2-enoyl-CoA; palmitoyl-CoA; hydron; water; phosphate; PA(16:0/16:1(9Z)); CL(14:1(11Z)/16:1(9Z)/20:1(11Z)/22:1(11Z)); 1-MLCL(0:0/16:0/16:0/16:0); 2-MLCL(16:0/16:0/16:0/0:0); CDP-DG(14:1(11Z)/16:1(9Z)); CDP-DG(16:0/16:0); PA(14:1(11Z)/16:1(9Z)); PGP(14:1(11Z)/16:1(9Z)); PG(14:1(11Z)/16:1(9Z)); Glycerone phosphate